Terpenoid backbone biosynthesis - Rickettsia bellii OSU 85-389
KEGG pathway rbo00900
Organism: Rickettsia bellii OSU 85-389 (Prokaryotes > Bacteria > Alphaproteobacteria > Rickettsia)
The steps and any description are KEGG's general ones. This genome's genes are matched to them by orthology.
Class: Metabolism > Metabolism of terpenoids and polyketides

Reactions:
Acetyl-CoA <=> Acetoacetyl-CoA. 2 Acetyl-CoA <=> CoA + Acetoacetyl-CoA (R00238, EC 2.3.1.9). Catalysed by acetyl-CoA C-acetyltransferase: A1I_07215.
trans-Anhydromevalonate 5-phosphate => Isopentenyl phosphate. trans-Anhydromevalonate 5-phosphate <=> Isopentenyl phosphate + CO2 (R12895, EC 4.1.1.126). Catalysed by flavin prenyltransferase: A1I_04035.
Isopentenyl diphosphate <=> Dimethylallyl diphosphate (R01123, EC 5.3.3.2). Catalysed by isopentenyl-diphosphate Delta-isomerase: A1I_04760.
trans,trans-Farnesyl diphosphate => di-trans,poly-cis-Undecaprenyl diphosphate. trans,trans-Farnesyl diphosphate + 8 Isopentenyl diphosphate <=> di-trans,poly-cis-Undecaprenyl diphosphate + 8 Diphosphate (R06447, EC 2.5.1.31). Catalysed by undecaprenyl diphosphate synthase: A1I_04830.
trans,trans-Farnesyl diphosphate => all-trans-Octaprenyl diphosphate. trans,trans-Farnesyl diphosphate + 5 Isopentenyl diphosphate <=> all-trans-Octaprenyl diphosphate + 5 Diphosphate (R09248, EC 2.5.1.90). Catalysed by octaprenyl-diphosphate synthase: A1I_04680.
